Thiamine metabolism in Methylobacterium nodulans ORS 2060
Subsystem of KBase model GCF_000022085.1, a genome-scale metabolic model of Methylobacterium nodulans ORS 2060. It holds 6 reactions and 7 genes.
The model file names no subsystems; reactions are grouped by the subsystem or pathway that their identifiers have in BiGG, VMH, KEGG or MetaCyc, so a group may be only a fragment of its pathway.

1. ATP:4-amino-5-hydroxymethyl-2-methylpyrimidine 5-phosphotransferase (rxn02484_c0), EC 2.7.1.49
   ATP + Toxopyrimidine ⇌ ADP + H+ + 4-Amino-5-phosphomethyl-2-methylpyrimidine  (cytosol)
   Genes: MNOD_RS23455

2. ATP:4-amino-2-methyl-5-phosphomethylpyrimidine phosphotransferase (rxn03108_c0), EC 2.7.4.7
   ATP + H+ + 4-Amino-5-phosphomethyl-2-methylpyrimidine ⇌ ADP + 4-Amino-2-methyl-5-diphosphomethylpyrimidine  (cytosol)
   Genes: MNOD_RS23455

3. 2-methyl-4-amino-5-hydroxymethylpyrimidine-diphosphate:4-methyl-5-(2-phosphoethyl)-thiazole 2-methyl-4-aminopyridine-5-methenyltransferase (rxn02305_c0), EC 2.5.1.3
   4-Methyl-5--2-phosphoethyl-thiazole + 4-Amino-2-methyl-5-diphosphomethylpyrimidine ⇌ PPi + Thiamine phosphate  (cytosol)
   Genes: MNOD_RS34450 and MNOD_RS23460

4. ATP:thiamin-phosphate phosphotransferase (rxn00438_c0), EC 2.7.4.16
   ATP + H+ + Thiamine phosphate ⇌ ADP + TPP  (cytosol)
   Genes: MNOD_RS35680

5. glycine oxidase (rxn07295_c0), EC 1.4.3.19
   Glycine → 3 H+ + Iminoglycine  (cytosol)
   Genes: MNOD_RS35565

6. 1-Deoxy-D-xylulose-5-phosphate pyruvate-lyase (carboxylating) (rxn03909_c0), EC 2.2.1.7
   Pyruvate + H+ + Glyceraldehyde3-phosphate → CO2 + 1-deoxy-D-xylulose5-phosphate  (cytosol)
   Genes: MNOD_RS32125 and MNOD_RS33745